One subsystem of Path2Models BMID000000142390, a genome-scale metabolic model of Escherichia coli str. K-12 substr. MDS42: 8 reactions and 10 genes.
The model assigns no subsystems; reactions are grouped by the KEGG pathway of their KEGG reaction, so a group may be only a fragment of its pathway. Arrows are two-way because the pipeline did not curate directions.

- H2O + 5,6-dihydrouracil ⇌ H(+) + N-carbamoyl-beta-alaninate in the intracellular. 5,6-Dihydrouracil amidohydrolase (EC 3.5.2.2), encoded by ECMDS42_2373. KEGG R02269.
- H2O + 4-ammoniobutanal + NAD(+) ⇌ 2 H(+) + NADH(2-) + 4-aminobutanoate in the intracellular. 4-aminobutanal:NAD+ 1-oxidoreductase (EC 1.2.1.-, 1.2.1.19, 1.2.1.3), encoded by ECMDS42_1163. KEGG R02549.
- H(+) + 5'-S-methyl-5'-thioadenosine + spermine(4+) ⇌ spermidine(3+) + S-adenosylmethioninaminium in the intracellular. S-adenosylmethioninamine:spermidine 3-aminopropyltransferase (EC 2.5.1.16, 2.5.1.22), encoded by ECMDS42_0112. KEGG R02869.
- H2O + acryloyl-CoA(4-) ⇌ 3-hydroxypropanoyl-CoA(4-) in the intracellular. 3-Hydroxypropionyl-CoA hydro-lyase (EC 4.2.1.116, 4.2.1.17), encoded by ECMDS42_1912 or ECMDS42_3284. KEGG R03045.
- 3-oxopropanoate + L-glutamate ⇌ beta-alanine zwitterion + 2-oxoglutarate in the intracellular. beta-alanine:2-oxoglutarate aminotransferase (EC 2.6.1.19, 2.6.1.55), encoded by ECMDS42_1100. KEGG R00908.
- H(+) + diphosphate(3-) + AMP + (R)-pantothenate ⇌ beta-alanine zwitterion + ATP + (R)-pantoate in the intracellular. (R)-Pantoate:beta-alanine ligase (AMP-forming) (EC 6.3.2.1), encoded by ECMDS42_0124. KEGG R02473.
- H(+) + L-aspartate(1-) ⇌ CO(2) + beta-alanine zwitterion in the intracellular. L-aspartate 1-carboxy-lyase (beta-alanine-forming) (EC 4.1.1.11, 4.1.1.15), encoded by ECMDS42_1205 or ECMDS42_2952 or ECMDS42_0122. KEGG R00489.
- 3-oxopropanoate + L-alanine zwitterion ⇌ beta-alanine zwitterion + pyruvate in the intracellular. L-Alanine:3-oxopropanoate aminotransferase (EC 2.6.1.18), encoded by ECMDS42_1100. KEGG R00907.

Subsystem: beta-Alanine metabolism